bacilysin biosynthesis in Pseudomonas putida KT2440
Subsystem of RA11 (SystemsBioinformatics/pub-data), a genome-scale metabolic model of Pseudomonas putida KT2440. It holds 3 reactions and 2 genes.

1. 3-[(2Z,5R)-5-hydroxy-7-oxabicyclo[4.1.0]heptan-2-ylidene]-2-oxopropanoate reductase
   3-[(2Z,5R)-5-hydroxy-7-oxabicyclo[4.1.0]heptan-2-ylidene]-2-oxopropanoate + NADH-P-OR-NOP + H+ → 3-[(2S,5R)-5-hydroxy-7-oxabicyclo[4.1.0]heptan-2-yl]-2-oxopropanoate + NAD(P)+  (system)
   Genes: PP_2540
   Evidence: PMID 20052993

2. 3-[(2E,5R)-5-hydroxy-7-oxabicyclo[4.1.0]heptan-2-ylidene]-2-oxopropanoate reductase
   3-[(2E,5R)-5-hydroxy-7-oxabicyclo[4.1.0]heptan-2-ylidene]-2-oxopropanoate + NADH-P-OR-NOP + H+ → 3-[(2S,5R)-5-hydroxy-7-oxabicyclo[4.1.0]heptan-2-yl]-2-oxopropanoate + NAD(P)+  (system)
   Genes: PP_2540
   Evidence: PMID 20052993

3. chorismate mutase, EC 5.4.99.5
   chorismate ⇌ prephenate  (system)
   Genes: PP_1769